Faecalibacterium prausnitzii A2-165 (manuelgloeckler/ncmw): aerobactin
Organism: Faecalibacterium prausnitzii
7 reactions and 9 genes.

1. aerobactin transport via ton system (extracellular) (ARBTNtonex)
   H+ [extraorganism] + Aerobactin_C22H36N4O13 [boundary] => H+ [cytosol] + Aerobactin_C22H36N4O13 [extraorganism]
   Genes: FAEPRAA2165_01461 and FAEPRAA2165_02911 and FAEPRAA2165_03107 and FAEPRAA2165_01462 and FAEPRAA2165_01463 and FAEPRAA2165_02910 and FAEPRAA2165_03110 and FAEPRAA2165_01464 and FAEPRAA2165_03108

2. aerobactin transport via ABC system (periplasm) (ARBTNabcpp)
   ATP_C10H16N5O13P3 [cytosol] + H2O_H2O [cytosol] + Aerobactin_C22H36N4O13 [extraorganism] => ADP_C10H15N5O10P2 [cytosol] + H+ [cytosol] + Phosphate_H3O4P [cytosol] + Aerobactin_C22H36N4O13 [cytosol]
   Genes: FAEPRAA2165_01461 and FAEPRAA2165_02911 and FAEPRAA2165_03107 and FAEPRAA2165_01462 and FAEPRAA2165_01463 and FAEPRAA2165_02910 and FAEPRAA2165_03110 and FAEPRAA2165_01464 and FAEPRAA2165_03108

3. aerobactin reductase (ARBTNR1)
   Flavin adenine dinucleotide reduced_C27H35N9O15P2 + 2 Aerobactin_C22H36N4O13 => 2 H+ + Flavin adenine dinucleotide oxidized_C27H33N9O15P2 + 2 Fe2+_Fe + 2 aerobactin minus Fe3_C22H33N4O13  (cytosol)
   Genes: FAEPRAA2165_01461 and FAEPRAA2165_02911 and FAEPRAA2165_03107 and FAEPRAA2165_01462 and FAEPRAA2165_01463 and FAEPRAA2165_02910 and FAEPRAA2165_03110 and FAEPRAA2165_01464 and FAEPRAA2165_03108

4. aerobactin secretion (to periplasm) (ARBTNtpp)
   H+ [extraorganism] + aerobactin minus Fe3_C22H33N4O13 [cytosol] => H+ [cytosol] + aerobactin minus Fe3_C22H33N4O13 [extraorganism]
   Genes: FAEPRAA2165_01461 and FAEPRAA2165_02911 and FAEPRAA2165_03107 and FAEPRAA2165_01462 and FAEPRAA2165_01463 and FAEPRAA2165_02910 and FAEPRAA2165_03110 and FAEPRAA2165_01464 and FAEPRAA2165_03108

5. aerobactin secretion (to extracellular) (ARBTNtex)
   H+ [extraorganism] + aerobactin minus Fe3_C22H33N4O13 [extraorganism] => H+ [cytosol] + aerobactin minus Fe3_C22H33N4O13 [boundary]
   Genes: FAEPRAA2165_01461 and FAEPRAA2165_02911 and FAEPRAA2165_03107 and FAEPRAA2165_01462 and FAEPRAA2165_01463 and FAEPRAA2165_02910 and FAEPRAA2165_03110 and FAEPRAA2165_01464 and FAEPRAA2165_03108

6. aerobactin reductase (ARBTNR2)
   2 Aerobactin_C22H36N4O13 + Reduced FMN_C17H21N4O9P => 2 H+ + FMN_C17H21N4O9P + 2 Fe2+_Fe + 2 aerobactin minus Fe3_C22H33N4O13  (cytosol)
   Genes: FAEPRAA2165_01461 and FAEPRAA2165_02911 and FAEPRAA2165_03107 and FAEPRAA2165_01462 and FAEPRAA2165_01463 and FAEPRAA2165_02910 and FAEPRAA2165_03110 and FAEPRAA2165_01464 and FAEPRAA2165_03108

7. aerobactin reductase (ARBTNR3)
   2 Aerobactin_C22H36N4O13 + Reduced riboflavin_C17H22N4O6 => 2 H+ + Riboflavin_C17H20N4O6 + 2 Fe2+_Fe + 2 aerobactin minus Fe3_C22H33N4O13  (cytosol)
   Genes: FAEPRAA2165_01461 and FAEPRAA2165_02911 and FAEPRAA2165_03107 and FAEPRAA2165_01462 and FAEPRAA2165_01463 and FAEPRAA2165_02910 and FAEPRAA2165_03110 and FAEPRAA2165_01464 and FAEPRAA2165_03108